Pathway: Metabolic pathways - Culicoides brevitarsis (part 5 of 9)
KEGG pathway cbri01100
Organism: Culicoides brevitarsis (Eukaryotes > Animals > Insects > Diptera)
Genes are placed on KEGG's reference pathway by orthology. The organism may not use every step.

[Glycogen biosynthesis, glucose-1P => glycogen/starch (module M00854, partly present)]
5) Amylose <=> Starch (R02110, EC 2.4.1.18). Catalysed by 1,4-alpha-glucan branching enzyme: AGBE (134827603).

[C19-Steroid hormone biosynthesis, pregnenolone => testosterone => dihydrotestosterone (module M00976, partly present)]
1) Pregnenolone <=> 17alpha-Hydroxypregnenolone. Reaction R03783. No gene is listed for this step.
2) 17alpha-Hydroxypregnenolone <=> Dehydroepiandrosterone. Reaction R08517. No gene is listed for this step.
3) Dehydroepiandrosterone <=> Androstenedione. Dehydroepiandrosterone + NAD+ <=> Androstenedione + NADH + H+ (R01837, EC 1.1.1.145, 5.3.3.1). Catalysed by 3beta-hydroxy-Delta5-steroid dehydrogenase / steroid Delta-isomerase: 134829891.
4) Androstenedione <=> Testosterone. Testosterone + NAD+ <=> Androstenedione + NADH + H+ (R01836, EC 1.1.1.239). Catalysed by 17beta-estradiol 17-dehydrogenase / 3alpha(17beta)-hydroxysteroid dehydrogenase (NAD+) / 3-oxoacyl-[acyl-carrier protein] reductase alpha subunit: 134829315, 134833399.
5) Testosterone <=> Dihydrotestosterone. Dihydrotestosterone + NADP+ <=> Testosterone + NADPH + H+ (R02497, EC 1.3.1.22). Catalysed by 3-oxo-5-alpha-steroid 4-dehydrogenase 3 / polyprenol reductase: 134836826.

[Inositol phosphate metabolism, Ins(1,3,4)P3 => phytate (module M00132, partly present)]
1) 1D-myo-Inositol 1,3,4-trisphosphate <=> 1D-myo-Inositol 1,3,4,6-tetrakisphosphate. Reaction R03429. No gene is listed for this step.
2) 1D-myo-Inositol 1,3,4,6-tetrakisphosphate <=> 1D-myo-Inositol 1,3,4,5,6-pentakisphosphate. ATP + 1D-myo-Inositol 1,3,4,6-tetrakisphosphate <=> ADP + 1D-myo-Inositol 1,3,4,5,6-pentakisphosphate (R03478, EC 2.7.1.140). Catalysed by inositol-polyphosphate multikinase: Ipk2 (134834174).
3) 1D-myo-Inositol 1,3,4,5,6-pentakisphosphate <=> Phytic acid. Phytic acid + ADP <=> 1D-myo-Inositol 1,3,4,5,6-pentakisphosphate + ATP (R05202, EC 2.7.1.158). Catalysed by inositol-pentakisphosphate 2-kinase: Ipk1 (134832486).

[Glycosaminoglycan biosynthesis, chondroitin sulfate backbone (module M00058, partly present)]
1) (Gal)2 (GlcA)1 (Xyl)1 (Ser)1 <=> (Gal)2 (GalNAc)1 (GlcA)1 (Xyl)1 (Ser)1. Reaction R05929. No gene is listed for this step.
2) (Gal)2 (GalNAc)1 (GlcA)1 (Xyl)1 (Ser)1 <=> (Gal)2 (GalNAc)1 (GlcA)2 (Xyl)1 (Ser)1. UDP-D-glucuronate + G00158 <=> UDP + G00159 (R05931, EC 2.4.1.226). Catalysed by chondroitin polymerizing factor: Chpf (134836582); chondroitin sulfate synthase: Chsy (134833388).
3) (Gal)2 (GalNAc)1 (GlcA)2 (Xyl)1 (Ser)1 <=> (Gal)2 (GalNAc)2 (GlcA)2 (Xyl)1 (Ser)1. UDP-N-acetyl-D-galactosamine + G00159 <=> UDP + G00160 (R05932, EC 2.4.1.175). Catalysed by chondroitin polymerizing factor: Chpf; chondroitin sulfate synthase: Chsy.

[Melatonin biosynthesis, animals, tryptophan => serotonin => melatonin (module M00037, partly present)]
1) L-Tryptophan <=> 5-Hydroxy-L-tryptophan. Tetrahydrobiopterin + L-Tryptophan + Oxygen <=> 5-Hydroxy-L-tryptophan + Dihydrobiopterin + H2O (R01814, EC 1.14.16.4). Catalysed by tryptophan 5-monooxygenase: Trhn (134831023).
2) 5-Hydroxy-L-tryptophan <=> Serotonin. 5-Hydroxy-L-tryptophan <=> Serotonin + CO2 (R02701, EC 4.1.1.28). Catalysed by aromatic-L-amino-acid/L-tryptophan decarboxylase: 134832110.
3) Serotonin <=> N-Acetylserotonin. Reaction R02911. No gene is listed for this step.
4) N-Acetylserotonin <=> Melatonin. Reaction R03130. No gene is listed for this step.

[Phosphatidylcholine (PC) biosynthesis, choline => PC (module M00090, partly present)]
1) Choline <=> Choline phosphate. Reaction R01021. No gene is listed for this step.
2) Choline phosphate <=> CDP-choline. CTP + Choline phosphate <=> Diphosphate + CDP-choline (R01890, EC 2.7.7.15). Catalysed by choline-phosphate cytidylyltransferase: 134831598.
3) CDP-choline <=> Phosphatidylcholine. CDP-choline + 1,2-Diacyl-sn-glycerol <=> CMP + Phosphatidylcholine (R01321, EC 2.7.8.2). Catalysed by choline/ethanolamine phosphotransferase: bbc.

[Phosphatidylethanolamine (PE) biosynthesis, PA => PS => PE (module M00093, partly present)]
1) Phosphatidate <=> CDP-diacylglycerol. CTP + Phosphatidate <=> Diphosphate + CDP-diacylglycerol (R01799, EC 2.7.7.41). Catalysed by phosphatidate cytidylyltransferase: Cds (134829600).
2) CDP-diacylglycerol <=> Phosphatidylserine. Reaction R01800. No gene is listed for this step.
3) Phosphatidylserine <=> Phosphatidylethanolamine. Phosphatidylserine <=> Phosphatidylethanolamine + CO2 (R02055, EC 4.1.1.65). Catalysed by phosphatidylserine decarboxylase: Pisd (134838003).

[Further reactions]
- (25R)-3alpha,7alpha,12alpha-Trihydroxy-5beta-cholestan-26-oyl-CoA <=> (25S)-3alpha,7alpha,12alpha-Trihydroxy-5beta-cholestan-26-oyl-CoA (R08734, EC 5.1.99.4). Catalysed by alpha-methylacyl-CoA racemase: Amacr (134838445).
- (25R)-3alpha,7alpha-Dihydroxy-5beta-cholestanoyl-CoA <=> (25S)-3alpha,7alpha-Dihydroxy-5beta-cholestanoyl-CoA (R08739, EC 5.1.99.4). Catalysed by alpha-methylacyl-CoA racemase: Amacr.
- (3S)-Citramalyl-CoA <=> Acetyl-CoA + Pyruvate (R00237, EC 4.1.3.25). Catalysed by (S)-citramalyl-CoA lyase: 134829797, 134836671.
- 4,4-Dimethyl-5alpha-cholesta-8,14,24-trien-3beta-ol <=> 14-Demethyllanosterol. 14-Demethyllanosterol + NADP+ <=> 4,4-Dimethyl-5alpha-cholesta-8,14,24-trien-3beta-ol + NADPH + H+ (R05639, EC 1.3.1.70). Catalysed by Delta14-sterol reductase (lamin-B receptor): LBR (134828700).
- 4-Coumarate <=> p-Coumaroyl-CoA. ATP + 4-Coumarate + CoA <=> AMP + Diphosphate + p-Coumaroyl-CoA (R01616, EC 6.2.1.12). Catalysed by 4-coumarate--CoA ligase: pdgy (134829578), 134830832, 134831258, 134832449, 134832652, 134832653, 134832657, 134833496, 134833912, 134834392, 134835916, 134835917.
- Pyruvate <=> Oxaloacetate. ATP + Pyruvate + HCO3- <=> ADP + Orthophosphate + Oxaloacetate (R00344, EC 6.4.1.1). Catalysed by pyruvate carboxylase: PCB (134827577).
- Citrate <=> Acetyl-CoA. ATP + Citrate + CoA <=> ADP + Orthophosphate + Acetyl-CoA + Oxaloacetate (R00352, EC 2.3.3.8). Catalysed by ATP citrate (pro-S)-lyase: ATPCL (134831750).
- 2-Oxoglutarate <=> L-Glutamate. L-Glutamate + NADP+ + H2O <=> 2-Oxoglutarate + Ammonia + NADPH + H+ (R00248, EC 1.4.1.3). Catalysed by glutamate dehydrogenase (NAD(P)+): Gdh (134836097), 134837317.
- D-Erythrose 4-phosphate + Glycerone phosphate <=> Sedoheptulose 1,7-bisphosphate. Sedoheptulose 1,7-bisphosphate <=> Glycerone phosphate + D-Erythrose 4-phosphate (R01829, EC 4.1.2.13). Catalysed by fructose-bisphosphate aldolase, class I: 134827279.
- 3-Methyl-2-oxobutanoic acid <=> L-Valine. L-Valine + 2-Oxoglutarate <=> 3-Methyl-2-oxobutanoic acid + L-Glutamate (R01214, EC 2.6.1.42). Catalysed by branched-chain amino acid aminotransferase: Bcat.
- (S)-3-Methyl-2-oxopentanoic acid <=> L-Isoleucine. L-Isoleucine + 2-Oxoglutarate <=> (S)-3-Methyl-2-oxopentanoic acid + L-Glutamate (R02199, EC 2.6.1.42). Catalysed by branched-chain amino acid aminotransferase: Bcat.
- Dolichyl phosphate D-mannose + [Protein]-L-serine <=> (Man)1 (Ser/Thr)1. Dolichyl phosphate D-mannose + [Protein]-L-serine <=> Dolichyl phosphate + G13027 (R07620, EC 2.4.1.109). Catalysed by dolichyl-phosphate-mannose-protein mannosyltransferase: twisted (134835111), rt (134837433).
- (GalNAc)1 (GlcNAc)1 (Man)1 (Rib-ol)1 (P)2 (Ser/Thr)1 <=> (GalNAc)1 (GlcNAc)1 (Man)1 (Rib-ol)2 (P)3 (Ser/Thr)1. G13093 + CDP-ribitol <=> G13094 + CMP (R12295, EC 2.7.8.-). Catalysed by fukutin-related protein: 134833516.
- (GalNAc)1 (GlcNAc)1 (Man)1 (Rib-ol)2 (Xyl)1 (P)3 (Ser/Thr)1 <=> (GalNAc)1 (GlcA)1 (GlcNAc)1 (Man)1 (Rib-ol)2 (Xyl)1 (P)3 (Ser/Thr)1. G13095 + UDP-D-glucuronate <=> G13096 + UDP (R12296, EC 2.4.1.-). Catalysed by beta-1,4-glucuronyltransferase 1: 134829975.
- D-Glycerate <=> 2-Phospho-D-glycerate. D-Glycerate + ATP <=> 2-Phospho-D-glycerate + ADP (R08572, EC 2.7.1.165). Catalysed by glycerate 2-kinase: 134830054.
- L-Glutamate <=> L-Glutamyl-tRNA(Glu). tRNA(Glu) + L-Glutamate + ATP <=> L-Glutamyl-tRNA(Glu) + Diphosphate + AMP (R05578, EC 6.1.1.17). Catalysed by glutamyl-tRNA synthetase: GluRS-m (134838348); bifunctional glutamyl/prolyl-tRNA synthetase: GluProRS (134835882).
- Malonyl-[acp] methyl ester <=> 3-Ketoglutaryl-[acp] methyl ester. Malonyl-[acp] methyl ester + Malonyl-[acyl-carrier protein] <=> 3-Ketoglutaryl-[acp] methyl ester + CO2 + Acyl-carrier protein (R10115, EC 2.3.1.179). Catalysed by 3-oxoacyl-[acyl-carrier-protein] synthase II: 134835604.
- Glutaryl-[acp] methyl ester <=> 3-Ketopimeloyl-[acp] methyl ester. Glutaryl-[acp] methyl ester + Malonyl-[acyl-carrier protein] <=> 3-Ketopimeloyl-[acp] methyl ester + CO2 + Acyl-carrier protein (R10119, EC 2.3.1.179). Catalysed by 3-oxoacyl-[acyl-carrier-protein] synthase II: 134835604.
- Uridine <=> alpha-D-Ribose 1-phosphate. Uridine + Orthophosphate <=> Uracil + alpha-D-Ribose 1-phosphate (R01876, EC 2.4.2.3). Catalysed by uridine phosphorylase: 134833777.
- Riboflavin <=> FMN. ATP + Riboflavin <=> ADP + FMN (R00549, EC 2.7.1.26). Catalysed by riboflavin kinase: Rfk (134833203).
- FMN <=> FAD. ATP + FMN <=> Diphosphate + FAD (R00161, EC 2.7.7.2). Catalysed by FAD synthetase: 134838436.
- L-Cystathionine <=> L-Homocysteine. L-Cystathionine + H2O <=> L-Homocysteine + Ammonia + Pyruvate (R01286, EC 4.4.1.13). Catalysed by kynurenine---oxoglutarate transaminase / cysteine-S-conjugate beta-lyase / glutamine---phenylpyruvate transaminase: Kyat (134829932).
- Cob(II)yrinate a,c diamide <=> Adenosyl cobyrinate a,c diamide. 2 ATP + 2 Cob(II)yrinate a,c diamide + [Reduced NADPH---hemoprotein reductase] <=> 2 Triphosphate + 2 Adenosyl cobyrinate a,c diamide + [Oxidized NADPH---hemoprotein reductase] (R12184, EC 2.5.1.17). Catalysed by cob(I)alamin adenosyltransferase: 134834591.
- 5-Carboxy-2-pentenoyl-CoA <=> (3S)-3-Hydroxyadipyl-CoA. 5-Carboxy-2-pentenoyl-CoA + H2O <=> (3S)-3-Hydroxyadipyl-CoA (R06942, EC 4.2.1.17). Catalysed by enoyl-CoA hydratase: Echs1; enoyl-CoA hydratase / long-chain 3-hydroxyacyl-CoA dehydrogenase: Mtpalpha.
- D-Fructose 6-phosphate <=> D-Mannose 6-phosphate. D-Mannose 6-phosphate <=> D-Fructose 6-phosphate (R00772, EC 5.3.1.8). Catalysed by mannose-6-phosphate isomerase: Mpi (134833732).
- Oxaloacetate <=> L-Aspartate. L-Aspartate + 2-Oxoglutarate <=> Oxaloacetate + L-Glutamate (R00355, EC 2.6.1.1). Catalysed by aspartate aminotransferase, cytoplasmic: Got1; aspartate aminotransferase, mitochondrial: Got2.
- Pyruvate <=> L-Alanine. L-Alanine + 2-Oxoglutarate <=> Pyruvate + L-Glutamate (R00258, EC 2.6.1.2). Catalysed by alanine transaminase: 134834177.
- 7,8-Dihydroneopterin 3'-triphosphate <=> 6-Carboxy-5,6,7,8-tetrahydropterin. 7,8-Dihydroneopterin 3'-triphosphate + H2O <=> 6-Carboxy-5,6,7,8-tetrahydropterin + Acetaldehyde + Triphosphate (R09959, EC 4.1.2.50). Catalysed by 6-pyruvoyltetrahydropterin/6-carboxytetrahydropterin synthase: purple.
- Acetate <=> Acetyl-CoA. ATP + Acetate + CoA <=> AMP + Diphosphate + Acetyl-CoA (R00235, EC 6.2.1.1). Catalysed by acetyl-CoA synthetase: AcCoAS (134829608).
- 2-Oxo-3-hydroxy-4-phosphobutanoate <=> O-Phospho-4-hydroxy-L-threonine. O-Phospho-4-hydroxy-L-threonine + 2-Oxoglutarate <=> 2-Oxo-3-hydroxy-4-phosphobutanoate + L-Glutamate (R05085, EC 2.6.1.52). Catalysed by phosphoserine aminotransferase: 134835583.
- Pyridoxine phosphate <=> Pyridoxal phosphate. Pyridoxine phosphate + Oxygen <=> Hydrogen peroxide + Pyridoxal phosphate (R00278, EC 1.4.3.5). Catalysed by pyridoxamine 5'-phosphate oxidase: 134828730.
- Thiamin monophosphate <=> Thiamine. Thiamin monophosphate + H2O <=> Thiamine + Orthophosphate (R02135, EC 3.1.3.1, 3.1.3.2). Catalysed by alkaline phosphatase: 134826951, 134832531, 134833113, 134833687, 134833786, 134833787, 134834490, 134835073, 134835350, 134836432, 134836936, 134838375; low molecular weight phosphotyrosine protein phosphatase: 134837290, 134838038.
- Thiamine <=> Thiamin diphosphate. ATP + Thiamine <=> AMP + Thiamin diphosphate (R00619, EC 2.7.6.2). Catalysed by thiamine pyrophosphokinase: 134834844.
- L-Tryptophan <=> Tryptamine. L-Tryptophan <=> Tryptamine + CO2 (R00685, EC 4.1.1.105, 4.1.1.28). Catalysed by aromatic-L-amino-acid/L-tryptophan decarboxylase: 134832110.
- 17alpha-Hydroxypregnenolone <=> 17alpha-Hydroxyprogesterone. 17alpha-Hydroxypregnenolone + NAD+ <=> 17alpha-Hydroxyprogesterone + NADH + H+ (R03327, EC 1.1.1.145, 5.3.3.1). Catalysed by 3beta-hydroxy-Delta5-steroid dehydrogenase / steroid Delta-isomerase: 134829891.
- Pregnenolone <=> Progesterone. Pregnenolone + NAD+ <=> Progesterone + NADH + H+ (R02216, EC 1.1.1.145, 5.3.3.1). Catalysed by 3beta-hydroxy-Delta5-steroid dehydrogenase / steroid Delta-isomerase: 134829891.
- [Protein]-L-serine + UDP-N-acetyl-D-galactosamine <=> Tn antigen. UDP-N-acetyl-D-galactosamine + [Protein]-L-serine <=> UDP + Tn antigen (R05907, EC 2.4.1.41). Catalysed by polypeptide N-acetylgalactosaminyltransferase: 134827128, 134827776, 134828224, Pgant5 (134829448), Pgant1 (134830147), 134830711, 134831021, Pgant3 (134831484), Pgant7 (134834506), 134835203.
- Tn antigen <=> Thomsen-Friedenreich antigen. UDP-D-galactose + Tn antigen <=> UDP + Thomsen-Friedenreich antigen (R05908, EC 2.4.1.122). Catalysed by glycoprotein-N-acetylgalactosamine 3-beta-galactosyltransferase: 134827057, 134833943, 134833944, C1GalTA (134835225), 134837726, 134837727, 134837729, 134838203.
- (S)-Malate <=> Glyoxylate. (S)-Malate + CoA <=> Acetyl-CoA + H2O + Glyoxylate (R00472, EC 2.3.3.9). Catalysed by malate synthase: 134831994.
- L-Threonine <=> 2-Oxobutanoate. L-Threonine <=> 2-Oxobutanoate + Ammonia (R00996, EC 4.3.1.19). Catalysed by threonine dehydratase: 134835235.
- L-Cystathionine <=> L-Cysteine. L-Cystathionine + H2O <=> L-Cysteine + Ammonia + 2-Oxobutanoate (R01001, EC 4.4.1.1). Catalysed by cystathionine gamma-lyase: 134832602, 134833031, 134834530, 134834727.
- N-Acetyl-D-mannosamine 6-phosphate <=> N-Acetylneuraminate 9-phosphate. N-Acetylneuraminate 9-phosphate + Orthophosphate <=> N-Acetyl-D-mannosamine 6-phosphate + Phosphoenolpyruvate + H2O (R04435, EC 2.5.1.56, 2.5.1.57). Catalysed by sialic acid synthase: NANS (134826934).
- N-Acetylneuraminate <=> CMP-N-acetylneuraminate. CTP + N-Acetylneuraminate <=> Diphosphate + CMP-N-acetylneuraminate (R01117, EC 2.7.7.43). Catalysed by N-acylneuraminate/3-deoxy-D-glycero-D-galacto-nononate cytidylyltransferase: Csas (134829605).
- L-Tyrosine <=> Tyramine. L-Tyrosine <=> Tyramine + CO2 (R00736, EC 4.1.1.28). Catalysed by aromatic-L-amino-acid/L-tryptophan decarboxylase: 134832110.
- (2R)-3-Sulfolactate <=> 3-Sulfopyruvate. (2R)-3-Sulfolactate + NAD+ <=> 3-Sulfopyruvate + NADH + H+ (R07136, EC 1.1.1.37). Catalysed by malate dehydrogenase: Mdh1; malate dehydrogenase: Mdh2.
- N-Acetylornithine <=> L-Ornithine. N-Acetylornithine + H2O <=> Acetate + L-Ornithine (R00669, EC 3.5.1.14). Catalysed by aminoacylase: 134828064, 134834748, 134838318.
- L-Aspartate <=> beta-Alanine. L-Aspartate <=> beta-Alanine + CO2 (R00489, EC 4.1.1.11, 4.1.1.15). Catalysed by glutamate decarboxylase: Gad1; sulfinoalanine decarboxylase / aspartate 1-decarboxylase: black (134829258), 134837785, 134838480.
- Acetoacetate <=> (R)-3-Hydroxybutanoate. (R)-3-Hydroxybutanoate + NAD+ <=> Acetoacetate + NADH + H+ (R01361, EC 1.1.1.30). Catalysed by 3-hydroxybutyrate dehydrogenase: 134826995, 134827353.
- L-Serine <=> Pyruvate. L-Serine <=> Pyruvate + Ammonia (R00220, EC 4.3.1.19). Catalysed by threonine dehydratase: 134835235.
- Spermine <=> 3-Aminopropanal. Spermine + Oxygen + H2O <=> Spermidine + 3-Aminopropanal + Hydrogen peroxide (R09076, EC 1.5.3.16). Catalysed by spermine oxidase: 134829712, 134834358, 134836584, 134837421.
- 3-Aminopropanal <=> beta-Alanine. 3-Aminopropanal + NAD+ + H2O <=> beta-Alanine + NADH + H+ (R00904, EC 1.2.1.3, 1.2.1.5). Catalysed by aldehyde dehydrogenase (NAD+): 134829962, Aldh; aldehyde dehydrogenase (NAD(P)+): Aldh-III (134834016), 134834159; aldehyde dehydrogenase family 7 member A1: Aldh7A1.
- N-Acetyl-alpha-D-galactosamine 1-phosphate <=> UDP-N-acetyl-D-galactosamine. UTP + N-Acetyl-alpha-D-galactosamine 1-phosphate <=> Diphosphate + UDP-N-acetyl-D-galactosamine (R10183, EC 2.7.7.83). Catalysed by UDP-N-acetylglucosamine/UDP-N-acetylgalactosamine diphosphorylase: mmy.
- Glycerone <=> Glycerone phosphate. ATP + Glycerone <=> ADP + Glycerone phosphate (R01011, EC 2.7.1.29). Catalysed by triose/dihydroxyacetone kinase / FAD-AMP lyase (cyclizing): 134833050.
- (S)-Malate <=> Pyruvate + CO2. (S)-Malate + NADP+ <=> Pyruvate + CO2 + NADPH + H+ (R00216, EC 1.1.1.40). Catalysed by malate dehydrogenase (oxaloacetate-decarboxylating)(NADP+): Men (134833536), Men-b (134838478).
- Sulfate <=> Adenylyl sulfate. ATP + Sulfate <=> Diphosphate + Adenylyl sulfate (R00529, EC 2.7.7.4). Catalysed by 3'-phosphoadenosine 5'-phosphosulfate synthase: Papss (134838183).
- Adenylyl sulfate <=> 3'-Phosphoadenylyl sulfate. ATP + Adenylyl sulfate <=> ADP + 3'-Phosphoadenylyl sulfate (R00509, EC 2.7.1.25). Catalysed by 3'-phosphoadenosine 5'-phosphosulfate synthase: Papss.
- 2,5-Dioxopentanoate <=> 2-Oxoglutarate. 2,5-Dioxopentanoate + NADP+ + H2O <=> 2-Oxoglutarate + NADPH + H+ (R00264, EC 1.2.1.3). Catalysed by aldehyde dehydrogenase (NAD+): 134829962, Aldh.
- Phenylpyruvate <=> L-Phenylalanine. L-Phenylalanine + 2-Oxoglutarate <=> Phenylpyruvate + L-Glutamate (R00694, EC 2.6.1.1, 2.6.1.5). Catalysed by tyrosine aminotransferase: Tat; aspartate aminotransferase, cytoplasmic: Got1; aspartate aminotransferase, mitochondrial: Got2.
- L-Glutamate 5-semialdehyde <=> L-Glutamate. L-Glutamate 5-semialdehyde + NADP+ + H2O <=> L-Glutamate + NADPH + H+ (R13148, EC 1.2.1.88). Catalysed by 1-pyrroline-5-carboxylate dehydrogenase: P5CDh1 (134827690).
- Sarcosine <=> Glycine. Sarcosine + Tetrahydrofolate + Electron-transferring flavoprotein <=> Glycine + 5,10-Methylenetetrahydrofolate + Reduced electron-transferring flavoprotein (R00611, EC 1.5.8.3). Catalysed by sarcosine dehydrogenase: 134831916.
- D-Mannose 6-phosphate <=> 3-Deoxy-D-glycero-D-galacto-non-2-ulopyranosonate 9-phosphate. Phosphoenolpyruvate + D-Mannose 6-phosphate + H2O <=> 3-Deoxy-D-glycero-D-galacto-non-2-ulopyranosonate 9-phosphate + Orthophosphate (R11439, EC 2.5.1.132). Catalysed by sialic acid synthase: NANS.
- 3-Deoxy-D-glycero-D-galacto-non-2-ulopyranosonate <=> CMP-3-deoxy-D-glycero-D-galacto-non-2-ulopyranosonate. CTP + 3-Deoxy-D-glycero-D-galacto-non-2-ulopyranosonate <=> Diphosphate + CMP-3-deoxy-D-glycero-D-galacto-non-2-ulopyranosonate (R11441, EC 2.7.7.92). Catalysed by N-acylneuraminate/3-deoxy-D-glycero-D-galacto-nononate cytidylyltransferase: Csas.
- UDP-glucuronate <=> UDP-D-xylose. UDP-glucuronate <=> UDP-D-xylose + CO2 (R01384, EC 4.1.1.35). Catalysed by UDP-glucuronate decarboxylase: Uxs (134836795).
- myo-Inositol <=> D-Glucuronate. myo-Inositol + Oxygen <=> D-Glucuronate + H2O (R01184, EC 1.13.99.1). Catalysed by inositol oxygenase: 134828506.
- N-Acetyl-D-glucosamine <=> N-Acetyl-D-glucosamine 6-phosphate. ATP + N-Acetyl-D-glucosamine <=> ADP + N-Acetyl-D-glucosamine 6-phosphate (R01201, EC 2.7.1.59). Catalysed by N-acetylglucosamine kinase: 134834862.
- N-Acylsphingosine <=> Glucosylceramide. UDP-glucose + N-Acylsphingosine <=> UDP + Glucosylceramide (R01497, EC 2.4.1.80). Catalysed by ceramide glucosyltransferase: GlcT (134836082).
- Betaine aldehyde <=> Betaine. Betaine aldehyde + NAD+ + H2O <=> Betaine + NADH + 2 H+ (R02565, EC 1.2.1.8). Catalysed by aldehyde dehydrogenase family 7 member A1: Aldh7A1.
- Betaine aldehyde <=> Betaine. Betaine aldehyde + NADP+ + H2O <=> Betaine + NADPH + 2 H+ (R02566, EC 1.2.1.8). Catalysed by aldehyde dehydrogenase family 7 member A1: Aldh7A1.
- Lactosylceramide <=> Globotriaosylceramide. UDP-D-galactose + Lactosylceramide <=> UDP + Globotriaosylceramide (R05960, EC 2.4.1.228). Catalysed by lactosylceramide 4-alpha-galactosyltransferase: 134828405, 134829093, 134834410, 134837610, 134837611, 134837691, 134837692, 134838391.
- Lc3Cer <=> Lc4Cer. UDP-D-galactose + Lc3Cer <=> UDP + Lc4Cer (R06006, EC 2.4.1.86). Catalysed by beta-1,3-galactosyltransferase 1: 134831083.
- Hexadecanoic acid <=> Palmitoyl-CoA. ATP + Hexadecanoic acid + CoA <=> AMP + Palmitoyl-CoA + Diphosphate (R01280, EC 6.2.1.3). Catalysed by long-chain-fatty-acid---CoA ligase: 134836107; long-chain-fatty-acid---CoA ligase: bgm (134830636).
- Ubiquinone + NADH + H+ => Ubiquinol + NAD+. Ubiquinone + NADH + H+ + 4 H+ <=> Ubiquinol + NAD+ + 4 H+ (R11945, EC 7.1.1.2). Catalysed by NADH-ubiquinone oxidoreductase chain 1: ND1 (87696349); NADH-ubiquinone oxidoreductase chain 2: ND2 (87696356); NADH-ubiquinone oxidoreductase chain 3: ND3 (87696338); NADH-ubiquinone oxidoreductase chain 4: ND4 (87696346); NADH-ubiquinone oxidoreductase chain 4L: ND4L (87696328); NADH-ubiquinone oxidoreductase chain 5: ND5 (87696344); NADH-ubiquinone oxidoreductase chain 6: ND6 (87696348); NADH dehydrogenase (ubiquinone) Fe-S protein 1: ND-75 (134833514); NADH dehydrogenase (ubiquinone) Fe-S protein 2: ND-49 (134836172); NADH dehydrogenase (ubiquinone) Fe-S protein 3: 134827835, 134827836; NADH dehydrogenase (ubiquinone) Fe-S protein 7: 134828187; NADH dehydrogenase (ubiquinone) Fe-S protein 8: ND-23 (134831937); NADH dehydrogenase (ubiquinone) flavoprotein 1: ND-51 (134829554); NADH dehydrogenase (ubiquinone) flavoprotein 2: ND-24 (134833765).
- Ubiquinone + Succinate <=> Ubiquinol + Fumarate (R13223, EC 1.3.5.1). Catalysed by succinate dehydrogenase (ubiquinone) flavoprotein subunit: SdhA; succinate dehydrogenase (ubiquinone) iron-sulfur subunit: SdhB.
- D-Ribose 5-phosphate <=> 5-Phospho-alpha-D-ribose 1-diphosphate. ATP + D-Ribose 5-phosphate <=> AMP + 5-Phospho-alpha-D-ribose 1-diphosphate (R01049, EC 2.7.6.1). Catalysed by ribose-phosphate pyrophosphokinase: Prps (134832583).
- (Glc)3 (GlcNAc)2 (Man)9 (PP-Dol)1 + Protein asparagine <=> Dolichyl diphosphate + (Glc)3 (GlcNAc)2 (Man)9 (Asn)1. Protein asparagine + G00008 <=> Dolichyl diphosphate + G00009 (R05976, EC 2.4.99.18). Catalysed by dolichyl-diphosphooligosaccharide---protein glycosyltransferase: Stt3A (134827967), Stt3B (134836014); dolichyl-diphosphooligosaccharide---protein glycosyltransferase subunit 1 (ribophorin I): 134830819; dolichyl-diphosphooligosaccharide---protein glycosyltransferase subunit 2 (ribophorin II): OstDelta (134831229); dolichyl-diphosphooligosaccharide---protein glycosyltransferase subunit DAD1/OST2: Dad1 (134830315); dolichyl-diphosphooligosaccharide---protein glycosyltransferase subunit DDOST/WBP1: Ost48 (134836195).
- Malonyl-[acyl-carrier protein] + Hexadecanoyl-[acp] <=> 3-Oxostearoyl-[acp]. Hexadecanoyl-[acp] + Malonyl-[acyl-carrier protein] <=> 3-Oxostearoyl-[acp] + Acyl-carrier protein + CO2 (R07762, EC 2.3.1.179, 2.3.1.199). Catalysed by 3-oxoacyl-[acyl-carrier-protein] synthase II: 134835604; elongation of very long chain fatty acids protein 6: Baldspot (134829867).
- Tetradecanoyl-[acp] <=> Tetradecanoic acid. Tetradecanoyl-[acp] + H2O <=> Acyl-carrier protein + Tetradecanoic acid (R08159, EC 3.1.2.14). Catalysed by fatty acid synthase, animal type: 134827350, FASN1, 134832532, 134835450, 134835451, 134837526, 134837942.
- Hexadecanoyl-[acp] <=> Hexadecanoic acid. Hexadecanoyl-[acp] + H2O <=> Acyl-carrier protein + Hexadecanoic acid (R01706, EC 2.3.1.85). Catalysed by fatty acid synthase, animal type: 134827350, FASN1, 134832532, 134835450, 134835451, 134837526, 134837942.
- Hexadecanoic acid <=> Palmitoyl-CoA. Palmitoyl-CoA + H2O <=> CoA + Hexadecanoic acid (R01274, EC 3.1.2.22). Catalysed by palmitoyl-protein thioesterase: Ppt2 (134832346), 134833895, Ppt1 (134834454).
- Palmitoyl-CoA + Retinol <=> CoA + Retinyl palmitate (R02367, EC 2.3.1.76). Catalysed by diacylglycerol O-acyltransferase 1: mdy.
- Retinol <=> Retinal. Retinol + NAD+ <=> Retinal + NADH + H+ (R02124, EC 1.1.1.1, 1.1.1.105). Catalysed by S-(hydroxymethyl)glutathione dehydrogenase / alcohol dehydrogenase: Fdh (134828017); all-trans-retinol dehydrogenase (NAD+): 134831512, 134831615, 134837127, 134838376.
- Links Retinol and Retinyl ester. Acyl-CoA + Retinol <=> CoA + Retinyl ester (R02366, EC 2.3.1.76). Catalysed by diacylglycerol O-acyltransferase 1: mdy.
- 11-cis-Retinol <=> 11-cis-Retinyl palmitate. Palmitoyl-CoA + 11-cis-Retinol <=> CoA + 11-cis-Retinyl palmitate (R08381, EC 2.3.1.76). Catalysed by diacylglycerol O-acyltransferase 1: mdy.
- Retinol <=> Retinal. Retinol + NADP+ <=> Retinal + NADPH + H+ (R08379, EC 1.1.1.300). Catalysed by dehydrogenase/reductase SDR family member 4: 134832874, 134832875; retinol dehydrogenase 12: 134828081, 134831011, 134833965; retinol dehydrogenase 13: 134829139, 134832232.
- CoA <=> Acyl-carrier protein. CoA + Apo-[acyl-carrier protein] <=> Adenosine 3',5'-bisphosphate + Acyl-carrier protein (R01625, EC 2.7.8.-). Catalysed by 4'-phosphopantetheinyl transferase: 134832635.
- Malonyl-CoA <=> Very-long-chain 3-oxoacyl-CoA. Very-long-chain acyl-CoA + Malonyl-CoA <=> Very-long-chain 3-oxoacyl-CoA + CO2 + CoA (R10825, EC 2.3.1.199). Catalysed by elongation of very long chain fatty acids protein 6: Baldspot; elongation of very long chain fatty acids protein 4: 134832555, 134837764; elongation of very long chain fatty acids protein 7: 134826927, 134828784, 134828785, 134828786, 134832032, Elovl7 (134834235), 134834705, 134834793, 134834969, 134835637, 134835639, 134838347.
- Acetoacetyl-CoA <=> Acetoacetate. Succinyl-CoA + Acetoacetate <=> Succinate + Acetoacetyl-CoA (R00410, EC 2.8.3.5). Catalysed by 3-oxoacid CoA-transferase: SCOT (134828370).
- Cholesterol <=> 7-Dehydrocholesterol. Cholesterol + Oxygen + NADH + H+ <=> 7-Dehydrocholesterol + NAD+ + 2 H2O (R11007, EC 1.14.19.21). Catalysed by cholesterol 7-desaturase: nvd (134833541).
- Cholesterol <=> 7-Dehydrocholesterol. Cholesterol + Oxygen + NADPH + H+ <=> 7-Dehydrocholesterol + NADP+ + 2 H2O (R11008, EC 1.14.19.21). Catalysed by cholesterol 7-desaturase: nvd.
- Carnosine <=> beta-Alanyl-N(pi)-methyl-L-histidine. S-Adenosyl-L-methionine + Carnosine <=> S-Adenosyl-L-homocysteine + beta-Alanyl-N(pi)-methyl-L-histidine (R02144, EC 2.1.1.22). Catalysed by carnosine N-methyltransferase: 134827476.
- beta-Alanine <=> Carnosine. Carnosine + H2O <=> beta-Alanine + L-Histidine (R01166, EC 3.4.13.18). Catalysed by cytosolic nonspecific dipeptidase: Cndp2 (134830457).
- 3-Oxopropanoate <=> beta-Alanine. beta-Alanine + 2-Oxoglutarate <=> 3-Oxopropanoate + L-Glutamate (R00908, EC 2.6.1.19). Catalysed by 4-aminobutyrate aminotransferase / (S)-3-amino-2-methylpropionate transaminase: Gabat.
- Methylmalonate <=> (R)-Methylmalonyl-CoA. Methylmalonate + CoA + ATP <=> (R)-Methylmalonyl-CoA + AMP + Diphosphate (R03383, EC 6.2.1.-). Catalysed by malonyl-CoA/methylmalonyl-CoA synthetase: Acsf3 (134827643).
- Propanoyl-CoA <=> 2-Methylacetoacetyl-CoA. Propanoyl-CoA + Acetyl-CoA <=> CoA + 2-Methylacetoacetyl-CoA (R00927, EC 2.3.1.16). Catalysed by acetyl-CoA acyltransferase 2: yip2; acetyl-CoA acyltransferase: Mtpbeta.
- Propanoyl-CoA <=> Enzyme N6-(S-propyldihydrolipoyl)lysine. Propanoyl-CoA + Enzyme N6-(dihydrolipoyl)lysine <=> CoA + Enzyme N6-(S-propyldihydrolipoyl)lysine (R10998, EC 2.3.1.168). Catalysed by 2-oxoisovalerate dehydrogenase E2 component (dihydrolipoyl transacylase): Dbct.
- L-Glutamate <=> L-Glutamine. L-Glutamine + H2O <=> L-Glutamate + Ammonia (R00256, EC 3.5.1.2, 6.3.5.5). Catalysed by glutaminase: GLS (134828347), 134828349; carbamoyl-phosphate synthase / aspartate carbamoyltransferase / dihydroorotase: rudimentary.
- 2-Oxoglutaramate <=> 2-Oxoglutarate. 2-Oxoglutaramate + H2O <=> 2-Oxoglutarate + Ammonia (R00269, EC 3.5.1.3). Catalysed by omega-amidase: 134834144.
- 2-Oxoglutarate <=> L-Glutamate. 2 L-Glutamate + NAD+ <=> L-Glutamine + 2-Oxoglutarate + NADH + H+ (R00093, EC 1.4.1.14). Catalysed by glutamate synthase (NADH): 134830742.
- L-Glutamate <=> (S)-1-Pyrroline-5-carboxylate. (S)-1-Pyrroline-5-carboxylate + NAD+ + 2 H2O <=> L-Glutamate + NADH + H+ (R00707, EC 1.2.1.88). Catalysed by 1-pyrroline-5-carboxylate dehydrogenase: P5CDh1.
- 2-Oxoglutarate <=> L-Glutamate. L-Glutamate + NAD+ + H2O <=> 2-Oxoglutarate + Ammonia + NADH + H+ (R00243, EC 1.4.1.3). Catalysed by glutamate dehydrogenase (NAD(P)+): Gdh, 134837317.
- Glycine + 2-Oxoglutarate <=> Glyoxylate + L-Glutamate. Glycine + H2O + Oxygen <=> Glyoxylate + Ammonia + Hydrogen peroxide (R00366, EC 1.4.3.3). Catalysed by D-amino-acid oxidase: Daao2 (134827921).
- Glyoxylate <=> Glycolate. Glycolate + NADP+ <=> Glyoxylate + NADPH + H+ (R00465, EC 1.1.1.79). Catalysed by glyoxylate/hydroxypyruvate reductase: 134829784, 134830317, 134838352.
- (4R)-4-Hydroxy-2-oxoglutarate <=> L-erythro-4-Hydroxyglutamate. L-erythro-4-Hydroxyglutamate + 2-Oxoglutarate <=> (4R)-4-Hydroxy-2-oxoglutarate + L-Glutamate (R05052, EC 2.6.1.1). Catalysed by aspartate aminotransferase, cytoplasmic: Got1; aspartate aminotransferase, mitochondrial: Got2.
- L-erythro-4-Hydroxyglutamate <=> L-1-Pyrroline-3-hydroxy-5-carboxylate. L-1-Pyrroline-3-hydroxy-5-carboxylate + NAD+ + 2 H2O <=> L-erythro-4-Hydroxyglutamate + NADH + H+ (R04444, EC 1.2.1.88). Catalysed by 1-pyrroline-5-carboxylate dehydrogenase: P5CDh1.
- L-erythro-4-Hydroxyglutamate <=> L-1-Pyrroline-3-hydroxy-5-carboxylate. L-1-Pyrroline-3-hydroxy-5-carboxylate + NADP+ + 2 H2O <=> L-erythro-4-Hydroxyglutamate + NADPH + H+ (R04445, EC 1.2.1.88). Catalysed by 1-pyrroline-5-carboxylate dehydrogenase: P5CDh1.
- L-erythro-4-Hydroxyglutamate <=> L-4-Hydroxyglutamate semialdehyde. L-erythro-4-Hydroxyglutamate + NADH + H+ <=> L-4-Hydroxyglutamate semialdehyde + NAD+ + H2O (R05051, EC 1.2.1.88). Catalysed by 1-pyrroline-5-carboxylate dehydrogenase: P5CDh1.
- L-Serine + Glyoxylate <=> Glycine + Hydroxypyruvate. L-Serine + Pyruvate <=> Hydroxypyruvate + L-Alanine (R00585, EC 2.6.1.51). Catalysed by alanine-glyoxylate transaminase / serine-glyoxylate transaminase / serine-pyruvate transaminase: Agxt.
- Pyridoxine <=> Pyridoxine phosphate. ATP + Pyridoxine <=> ADP + Pyridoxine phosphate (R01909, EC 2.7.1.35). Catalysed by pyridoxine kinase: 134830336.
- Pyridoxine <=> Pyridoxine phosphate. Pyridoxine + Orthophosphate <=> Pyridoxine phosphate + H2O (R01911, EC 3.1.3.74). Catalysed by pyridoxal phosphate phosphatase PHOSPHO2: 134837679.
- Hydroxypyruvate <=> 2-Hydroxy-3-oxopropanoate (R01394, EC 5.3.1.22). Catalysed by hydroxypyruvate isomerase: Gip (134833716).
- Glycine <=> L-2-Amino-3-oxobutanoic acid. Acetyl-CoA + Glycine <=> CoA + L-2-Amino-3-oxobutanoic acid (R00371, EC 2.3.1.29). Catalysed by glycine C-acetyltransferase: Gcat (134831990).
- Glycine <=> L-Threonine. L-Threonine <=> Glycine + Acetaldehyde (R00751, EC 4.1.2.48). Catalysed by threonine aldolase: 134836080.
